SRR9205838.asm1 (Gibbons-Lab/2021_microbiome_course_data): Terpenoid backbone biosynthesis
Organism: an organism or community that the file does not name
3 reactions and 3 genes.
The model file names no subsystems; reactions are grouped by the subsystem or pathway that their identifiers have in BiGG, VMH, KEGG or MetaCyc, so a group may be only a fragment of its pathway.

reaction | equation | compartment | EC | gene rule | PMID
GGTT: Geranylgeranyltranstransferase | Geranylgeranyl diphosphate + Isopentenyl diphosphate -> All trans Pentaprenyl diphosphate + Diphosphate | cytosol | 2.5.1.81 | k141_134_278 or k141_30_17 | -
PPTT: Trans pentaprenyltranstransferase | Isopentenyl diphosphate + All trans Pentaprenyl diphosphate -> All trans Hexaprenyl diphosphate + Diphosphate | cytosol | 2.5.1.- | k141_30_17 | -
MECDPDH_syn: 2C-methyl-D-erythritol 2,4 cyclodiphosphate dehydratase | 2-C-methyl-D-erythritol 2,4-cyclodiphosphate + Nicotinamide adenine dinucleotide phosphate - reduced -> 1-hydroxy-2-methyl-2-(E)-butenyl 4-diphosphate + H2O + Nicotinamide adenine dinucleotide phosphate | cytosol | - | k141_114_31 | -